Cardiolipin Biosynthesis CL(i-12:0/a-13:0/i-20:0/a-15:0)[rac] (SMP0357302)

Organism: Homo sapiens
Category: Metabolite Pathway / Metabolic

Summary:
Cardiolipin (CL) is an important component of the inner mitochondrial membrane where it constitutes about 20% of the total lipid composition. It is essential for the optimal function of numerous enzymes that are involved in mitochondrial energy metabolism (Wikipedia). Cardiolipin biosynthesis occurs mainly in the mitochondria, but there also exists an alternative synthesis route for CDP-diacylglycerol that takes place in the endoplasmic reticulum. This second route may supplement this pathway. All membrane-localized enzymes are coloured dark green in the image. First, dihydroxyacetone phosphate (or glycerone phosphate) from glycolysis is used by the cytosolic enzyme glycerol-3-phosphate dehydrogenase [NAD(+)] to synthesize sn-glycerol 3-phosphate. Second, the mitochondrial outer membrane enzyme glycerol-3-phosphate acyltransferase esterifies an acyl-group to the sn-1 position of sn-glycerol 3-phosphate to form 1-acyl-sn-glycerol 3-phosphate (lysophosphatidic acid or LPA). Third, the enzyme 1-acyl-sn-glycerol-3-phosphate acyltransferase converts LPA into phosphatidic acid (PA or 1,2-diacyl-sn-glycerol 3-phosphate) by esterifying an acyl-group to the sn-2 position of the glycerol backbone. PA is then transferred to the inner mitochondrial membrane to continue cardiolipin synthesis. Fourth, magnesium-dependent phosphatidate cytidylyltransferase catalyzes the conversion of PA into CDP-diacylglycerol. Fifth, CDP-diacylglycerol--glycerol-3-phosphate 3-phosphatidyltransferase synthesizes phosphatidylglycerophosphate (PGP). Sixth, phosphatidylglycerophosphatase and protein-tyrosine phosphatase dephosphorylates PGP to form phosphatidylglycerol (PG). Last, cardiolipin synthase catalyzes the synthesis of cardiolipin by transferring a phosphatidyl group from a second CDP-diacylglycerol to PG. It requires a divalent metal cation cofactor.

Proteins:
Glycerol-3-phosphate dehydrogenase [NAD(+)], cytoplasmic (GPD1, P21695); 1-Acyl-sn-glycerol-3-phosphate acyltransferase epsilon (AGPAT5, Q9NUQ2); Phosphatidate cytidylyltransferase 2 (CDS2, O95674); CDP-diacylglycerol--glycerol-3-phosphate 3-phosphatidyltransferase, mitochondrial (PGS1, Q32NB8); Phosphatidylglycerophosphatase and protein-tyrosine phosphatase 1 (PTPMT1, Q8WUK0); Cardiolipin synthase (CRLS1, Q9UJA2); Glycerol-3-phosphate acyltransferase

Genes in the diagram:
GPAM

Metabolites:
Anteisotridecanoyl-CoA; CDP-DG(i-12:0/a-13:0); CDP-DG(i-20:0/a-15:0); Coenzyme A; Cytidine monophosphate; Cytidine triphosphate; Dihydroxyacetone phosphate; Glycerol 3-phosphate; Hydrogen Ion; Isododecanoyl-CoA; LysoPA(i-12:0/0:0); NAD; NADH; PA(i-12:0/a-13:0); PG(16:0/16:0); PGP(i-12:0/a-13:0); Phosphate; Pyrophosphate; Water

Reactions among these elements:
1. Dihydroxyacetone phosphate + NADH => Glycerol 3-phosphate + NAD; catalyst: Glycerol-3-phosphate dehydrogenase [NAD(+)], cytoplasmic (GPD1)
2. Isododecanoyl-CoA + Glycerol 3-phosphate => Coenzyme A + LysoPA(i-12:0/0:0); catalyst: Glycerol-3-phosphate acyltransferase (GPAM)
3. LysoPA(i-12:0/0:0) + Anteisotridecanoyl-CoA => PA(i-12:0/a-13:0) + Coenzyme A; catalyst: 1-Acyl-sn-glycerol-3-phosphate acyltransferase epsilon (AGPAT5)
4. Cytidine triphosphate + PA(i-12:0/a-13:0) => Pyrophosphate + CDP-DG(i-12:0/a-13:0); catalyst: Phosphatidate cytidylyltransferase 2 (CDS2)
5. CDP-DG(i-12:0/a-13:0) + Glycerol 3-phosphate => PGP(i-12:0/a-13:0) + Cytidine monophosphate; catalyst: CDP-diacylglycerol--glycerol-3-phosphate 3-phosphatidyltransferase, mitochondrial (PGS1)

References:
PMID 16678169, PMID 21173190, PMID 22409430, PMID 16460752, PMID 24549054, PMID 7772607, PMID 14702039, PMID 17974005